Cardiolipin Biosynthesis CL(13:0/13:0/18:2(9Z,11Z)/i-19:0) (SMP0665681)

Organism: Rattus norvegicus
Category: Metabolite Pathway / Metabolic
Propagated by homology from SMP0225177

Summary:
Cardiolipin (CL) is an important component of the inner mitochondrial membrane where it constitutes about 20% of the total lipid composition. It is essential for the optimal function of numerous enzymes that are involved in mitochondrial energy metabolism (Wikipedia). Cardiolipin biosynthesis occurs mainly in the mitochondria, but there also exists an alternative synthesis route for CDP-diacylglycerol that takes place in the endoplasmic reticulum. This second route may supplement this pathway. All membrane-localized enzymes are coloured dark green in the image. First, dihydroxyacetone phosphate (or glycerone phosphate) from glycolysis is used by the cytosolic enzyme glycerol-3-phosphate dehydrogenase [NAD(+)] to synthesize sn-glycerol 3-phosphate. Second, the mitochondrial outer membrane enzyme glycerol-3-phosphate acyltransferase esterifies an acyl-group to the sn-1 position of sn-glycerol 3-phosphate to form 1-acyl-sn-glycerol 3-phosphate (lysophosphatidic acid or LPA). Third, the enzyme 1-acyl-sn-glycerol-3-phosphate acyltransferase converts LPA into phosphatidic acid (PA or 1,2-diacyl-sn-glycerol 3-phosphate) by esterifying an acyl-group to the sn-2 position of the glycerol backbone. PA is then transferred to the inner mitochondrial membrane to continue cardiolipin synthesis. Fourth, magnesium-dependent phosphatidate cytidylyltransferase catalyzes the conversion of PA into CDP-diacylglycerol. Fifth, CDP-diacylglycerol--glycerol-3-phosphate 3-phosphatidyltransferase synthesizes phosphatidylglycerophosphate (PGP). Sixth, phosphatidylglycerophosphatase and protein-tyrosine phosphatase dephosphorylates PGP to form phosphatidylglycerol (PG). Last, cardiolipin synthase catalyzes the synthesis of cardiolipin by transferring a phosphatidyl group from a second CDP-diacylglycerol to PG. It requires a divalent metal cation cofactor.

References:
PMID 15057822, PMID 22673903, PMID 15489334, PMID 15632090